Pathway: Other glycan degradation - Klebsiella variicola DX120E
KEGG pathway kvd00511
Organism: Klebsiella variicola DX120E (Prokaryotes > Bacteria > Enterobacteria > Klebsiella)
Derived from the reference map by orthology, which does not show that the pathway is active here.
Class: Metabolism > Glycan biosynthesis and metabolism

[Genes]
- lacZ (KR75_20525): beta-D-galactosidase [K01190; EC 3.2.1.23]
- KR75_19235: glycoside hydrolase [K01192; EC 3.2.1.25]
